L-lysine biosynthesis I in an organism or community that the file does not name
Subsystem of EL (cumbof/muODE), a genome-scale metabolic model of an organism or community that the file does not name. It holds 7 reactions and 8 genes.

1. meso-2,6-diaminoheptanedioate carboxy-lyase (L-lysine-forming), EC 4.1.1.20
   H+ + meso-2,6-Diaminopimelate => CO2 + L-Lysine  (cytosol)
   Genes: CP001726_1_282
   KEGG R00451; MetaNetX MNXR97141

2. ATP:L-aspartate 4-phosphotransferase, EC 2.7.2.4
   ATP + L-Aspartate <=> ADP + 4-Phospho-L-aspartate  (cytosol)
   Genes: CP001726_1_2699
   KEGG R00480; MetaNetX MNXR96085

3. L-Aspartate-4-semialdehyde:NADP+ oxidoreductase (phosphorylating), EC 1.2.1.11
   Phosphate + NADP + L-Aspartate4-semialdehyde <=> H+ + NADPH + 4-Phospho-L-aspartate  (cytosol)
   Genes: CP001726_1_2698
   KEGG R02291; MetaNetX MNXR96039

4. L-Aspartate-4-semialdehyde hydro-lyase (adding pyruvate and cyclizing), EC 4.3.3.7
   Pyruvate + L-Aspartate4-semialdehyde => H+ + H2O + (2S,4S)-4-Hydroxy-2,3,4,5-tetrahydrodipicolinate  (cytosol)
   Genes: CP001726_1_1624

5. 2,3,4,5-Tetrahydrodipicolinate:NAD+ oxidoreductase, EC 1.17.1.8
   H+ + NADH + (2S,4S)-4-Hydroxy-2,3,4,5-tetrahydrodipicolinate => H2O + NAD + tetrahydrodipicolinate  (cytosol)
   Genes: CP001726_1_1625 or CP001726_1_457

6. 2,3,4,5-Tetrahydrodipicolinate:NADP+ oxidoreductase, EC 1.17.1.8
   H+ + NADPH + (2S,4S)-4-Hydroxy-2,3,4,5-tetrahydrodipicolinate => H2O + NADP + tetrahydrodipicolinate  (cytosol)
   Genes: CP001726_1_1625 or CP001726_1_457

7. N-Succinyl-L-2,6-diaminoheptanedioate:2-oxoglutarate amino-transferase, EC 2.6.1.17
   2-Oxoglutarate + N-Succinyl-L-2,6-diaminopimelate <=> L-Glutamate + N-Succinyl-L-2-amino-6-oxopimelate  (cytosol)
   Genes: CP001726_1_1322 or CP001726_1_2337
   KEGG R04475; MetaNetX MNXR104301

Genes: CP001726_1_282, CP001726_1_2699, CP001726_1_2698, CP001726_1_1624, CP001726_1_1625, CP001726_1_457, CP001726_1_1322, CP001726_1_2337